One subsystem of Oxford Tomato Core Model (ljs1002/Shameer-et-al-Productivity-potential-of-CAM), a genome-scale metabolic model of an organism or community that the file does not name: 5 reactions.

- 0.65 ATP + L-Glutamate + 0.35 aATP => 0.5 ADP + 0.5 aADP + 0.91 L-GLUTAMATE-5-P_c + 0.09 aL-GLUTAMATE-5-P_c + 0.76 H+ in the cytoplasm. GLUTKIN-RXN:glutamate kinase (EC 2.7.2.11), no gene assigned.
- 0.91 L-GLUTAMATE-5-P_c + 0.09 aL-GLUTAMATE-5-P_c + NADPH + 2.21 H+ => L-GLUTAMATE-GAMMA-SEMIALDEHYDE_c + NADP + 0.7 Pi + 0.3 aPi in the cytoplasm. GLUTSEMIALDEHYDRROG-RXN (EC 1.2.1.41), no gene assigned.
- L-GLUTAMATE-GAMMA-SEMIALDEHYDE_c <=> H2O + L-DELTA1-PYRROLINE-5-CARBOXYLATE_c in the cytoplasm. SPONTPRO-RXN, no gene assigned.
- L-DELTA1-PYRROLINE-5-CARBOXYLATE_c + NADPH + H+ => L-Proline + NADP in the cytoplasm. PYRROLINECARBREDUCT-RXN (EC 1.5.1.2), no gene assigned.
- L-DELTA1-PYRROLINE-5-CARBOXYLATE_c + NADH + H+ => L-Proline + NAD in the cytoplasm. PYRROLINECARBREDUCT-RXN (EC 1.5.1.2), no gene assigned.

Subsystem: proline biosynthesis